# Cardiolipin Biosynthesis CL(12:0/i-14:0/a-15:0/24:0) (PW195383)

Organism: Homo sapiens
Category: Metabolic

## Summary
Cardiolipin (CL) is an important component of the inner mitochondrial membrane where it constitutes about 20% of the total lipid composition. It is essential for the optimal function of numerous enzymes that are involved in mitochondrial energy metabolism (Wikipedia). Cardiolipin biosynthesis occurs mainly in the mitochondria, but there also exists an alternative synthesis route for CDP-diacylglycerol that takes place in the endoplasmic reticulum. This second route may supplement this pathway. All membrane-localized enzymes are coloured dark green in the image. First, dihydroxyacetone phosphate (or glycerone phosphate) from glycolysis is used by the cytosolic enzyme glycerol-3-phosphate dehydrogenase [NAD(+)] to synthesize sn-glycerol 3-phosphate. Second, the mitochondrial outer membrane enzyme glycerol-3-phosphate acyltransferase esterifies an acyl-group to the sn-1 position of sn-glycerol 3-phosphate to form 1-acyl-sn-glycerol 3-phosphate (lysophosphatidic acid or LPA). Third, the enzyme 1-acyl-sn-glycerol-3-phosphate acyltransferase converts LPA into phosphatidic acid (PA or 1,2-diacyl-sn-glycerol 3-phosphate) by esterifying an acyl-group to the sn-2 position of the glycerol backbone. PA is then transferred to the inner mitochondrial membrane to continue cardiolipin synthesis. Fourth, magnesium-dependent phosphatidate cytidylyltransferase catalyzes the conversion of PA into CDP-diacylglycerol. Fifth, CDP-diacylglycerol--glycerol-3-phosphate 3-phosphatidyltransferase synthesizes phosphatidylglycerophosphate (PGP). Sixth, phosphatidylglycerophosphatase and protein-tyrosine phosphatase dephosphorylates PGP to form phosphatidylglycerol (PG). Last, cardiolipin synthase catalyzes the synthesis of cardiolipin by transferring a phosphatidyl group from a second CDP-diacylglycerol to PG. It requires a divalent metal cation cofactor.

## Proteins
Glycerol-3-phosphate dehydrogenase [NAD(+)], cytoplasmic (GPD1, P21695); 1-Acyl-sn-glycerol-3-phosphate acyltransferase epsilon (AGPAT5, Q9NUQ2); Phosphatidate cytidylyltransferase 2 (CDS2, O95674); CDP-diacylglycerol--glycerol-3-phosphate 3-phosphatidyltransferase, mitochondrial (PGS1, Q32NB8); Phosphatidylglycerophosphatase and protein-tyrosine phosphatase 1 (PTPMT1, Q8WUK0); Cardiolipin synthase (CRLS1, Q9UJA2); Glycerol-3-phosphate acyltransferase

## Genes in the diagram
GPAM

## Metabolites
Coenzyme A; Cytidine monophosphate; Cytidine triphosphate; Dihydroxyacetone phosphate; Glycerol 3-phosphate; Hydrogen Ion; Isotetradecanoyl-CoA; Lauroyl-CoA; LysoPA(12:0/0:0); NAD; NADH; PG(16:0/16:0); Phosphate; Pyrophosphate; Water

## Reactions among these elements
1. Dihydroxyacetone phosphate + NADH => Glycerol 3-phosphate + NAD; enzyme: Glycerol-3-phosphate dehydrogenase [NAD(+)], cytoplasmic (GPD1)
2. Lauroyl-CoA + Glycerol 3-phosphate => Coenzyme A + LysoPA(12:0/0:0); enzyme: Glycerol-3-phosphate acyltransferase (GPAM), glycerol-3-phosphate acyltransferase

## References
PMID 16678169, PMID 21173190, PMID 22409430, PMID 16460752